A KEGG organism pathway
Organism: Ruegeria sp. YS9 (Prokaryotes > Bacteria > Alphaproteobacteria > Ruegeria)
The steps and any description are KEGG's general ones. This genome's genes are matched to them by orthology.
Only part of this genome's gene assignments is listed here.

[Genes]
NOR97_00180: aspartate racemase [K01779; EC 5.1.1.13]

Name of this pathway: Nonribosomal peptide structures - Ruegeria sp. YS9
KEGG pathway ruy01054
Class: Metabolism > Metabolism of terpenoids and polyketides
